One carbon pool by folate in Lactobacillus reuteri (strain ATCC 55730 / SD2112)
Subsystem of Path2Models BMID000000141561, a genome-scale metabolic model of Lactobacillus reuteri (strain ATCC 55730 / SD2112). It holds 26 reactions and 18 genes.
The model assigns no subsystems; reactions are grouped by the KEGG pathway of their KEGG reaction, so a group may be only a fragment of its pathway. Arrows are two-way because the pipeline did not curate directions.

1. 5,10-Methylenetetrahydrofolate:dUMP C-methyltransferase (MNXR5095_i), EC 2.1.1.45
   (6R)-5,10-methylenetetrahydrofolate + dUMP <-> dTMP + dihydrofolate(2-)  (intracellular)
   Genes: HMPREF0538_22026 or MetaCyc_GH1M_2134_MONOMER

2. 5,6,7,8-tetrahydrofolate:NAD+ oxidoreductase (MNXR14705_i), EC 1.5.1.3
   H(+) + NADH(2-) + dihydrofolate(2-) <-> (6S)-5,6,7,8-tetrahydrofolate + NAD(+)  (intracellular)
   Genes: HMPREF0538_22027

3. dihydrofolate:NAD+ oxidoreductase (MNXR14999_i), EC 1.5.1.3
   H(+) + NADH(2-) + folate <-> dihydrofolate(2-) + NAD(+)  (intracellular)
   Genes: HMPREF0538_22027

4. 5,6,7,8-tetrahydrofolate:NADP+ oxidoreductase (MNXR1561_i), EC 1.5.1.3
   H(+) + dihydrofolate(2-) + NADPH <-> NADP(+) + (6S)-5,6,7,8-tetrahydrofolate  (intracellular)
   Genes: HMPREF0538_22027 or MetaCyc_GH1M_2135_MONOMER

5. dihydrofolate:NADP+ oxidoreductase (MNXR2269_i), EC 1.5.1.3
   H(+) + NADPH + folate <-> dihydrofolate(2-) + NADP(+)  (intracellular)
   Genes: HMPREF0538_22027

6. 5,10-methylenetetrahydrofolate:NADP+ oxidoreductase (MNXR3642_i), EC 1.5.1.5
   (6R)-5,10-methylenetetrahydrofolate + NADP(+) <-> (6R)-5,10-methenyltetrahydrofolate + NADPH  (intracellular)
   Genes: HMPREF0538_20189 or MetaCyc_GH1M_200_MONOMER

7. R04326 (MNXR15637_i), EC 2.1.2.2
   H2O + N(1)-(5-phospho-D-ribosyl)glycinamide(1-) + (6R)-5,10-methenyltetrahydrofolate <-> 2 H(+) + N(2)-formyl-N(1)-(5-phospho-D-ribosyl)glycinamide(2-) + (6S)-5,6,7,8-tetrahydrofolate  (intracellular)
   Genes: HMPREF0538_21295

8. 10-Formyltetrahydrofolate:5'-phosphoribosylglycinamide formyltransferase (MNXR2551_i), EC 2.1.2.2
   H(+) + N(2)-formyl-N(1)-(5-phospho-D-ribosyl)glycinamide(2-) + (6S)-5,6,7,8-tetrahydrofolate <-> 10-formyltetrahydrofolate(2-) + N(1)-(5-phospho-D-ribosyl)glycinamide(1-)  (intracellular)
   Genes: HMPREF0538_21295 or HMPREF0538_21275 or HMPREF0538_21296 or MetaCyc_GH1M_1343_MONOMER

9. 10-Formyltetrahydrofolate:5'-phosphoribosyl-5-amino-4-imidazolecarboxamide formyltransferase (MNXR588_i), EC 2.1.2.3
   10-formyltetrahydrofolate(2-) + 5-amino-1-(5-phospho-D-ribosyl)imidazole-4-carboxamide(2-) <-> 5-formamido-1-(5-phospho-D-ribosyl)imidazole-4-carboxamide(2-) + (6S)-5,6,7,8-tetrahydrofolate  (intracellular)
   Genes: HMPREF0538_21296 or HMPREF0538_21275 or HMPREF0538_21295 or MetaCyc_GH1M_1344_MONOMER

10. 5,10-Methylenetetrahydrofolate:glycine hydroxymethyltransferase (MNXR2619_i), EC 2.1.2.1
   (6R)-5,10-methylenetetrahydrofolate + H2O + glycine <-> L-serine + (6S)-5,6,7,8-tetrahydrofolate  (intracellular)
   Genes: HMPREF0538_21675 or MetaCyc_GH1M_1749_MONOMER

11. 10-Formyltetrahydrofolate:L-methionyl-tRNA N-formyltransferase (MNXR55425_i), EC 2.1.2.9
   (6S)-5,6,7,8-tetrahydrofolate + N-formylmethionyl-tRNA(fMet) <-> 10-formyltetrahydrofolate(2-) + Met-tRNA(Met)  (intracellular)
   Genes: HMPREF0538_20177

12. 5,10-Methenyltetrahydrofolate 5-hydrolase (decyclizing) (MNXR3641_i), EC 3.5.4.9, 6.3.4.3
   H2O + (6R)-5,10-methenyltetrahydrofolate <-> H(+) + 10-formyltetrahydrofolate(2-)  (intracellular)
   Genes: HMPREF0538_20189 or MetaCyc_GH1M_200_MONOMER

13. Formate:tetrahydrofolate ligase (ADP-forming) (MNXR2319_i), EC 3.5.4.9, 6.3.4.3
   ATP + formate + (6S)-5,6,7,8-tetrahydrofolate <-> 10-formyltetrahydrofolate(2-) + ADP + phosphate  (intracellular)
   Genes: HMPREF0538_21275 or HMPREF0538_21295 or HMPREF0538_21296 or MetaCyc_GH1M_1323_MONOMER

14. 10-Formyltetrahydrofolate amidohydrolase (MNXR2317_i), EC 3.5.1.10
   H2O + 10-formyltetrahydrofolate(2-) <-> H(+) + formate + (6S)-5,6,7,8-tetrahydrofolate  (intracellular)

15. 5,6,7,8-tetrahydrofolate:NAD+ oxidoreductase (MNXR14706_i), EC 1.5.1.3
   2 H(+) + 2 NADH(2-) + folate <-> (6S)-5,6,7,8-tetrahydrofolate + 2 NAD(+)  (intracellular)
   Genes: HMPREF0538_22027

16. 5,10-methylenetetrahydrofolate:NAD+ oxidoreductase (MNXR3643_i), EC 1.5.1.15, 1.5.1.5
   (6R)-5,10-methylenetetrahydrofolate + NAD(+) <-> NADH(2-) + (6R)-5,10-methenyltetrahydrofolate  (intracellular)
   Genes: HMPREF0538_20189 or MetaCyc_GH1M_200_MONOMER

17. 5-Formyltetrahydrofolate cyclo-ligase (ADP-forming) (MNXR55443_i), EC 6.3.3.2
   H(+) + ATP + 5-Formyltetrahydrofolate <-> H(+) + (6R)-5,10-methenyltetrahydrofolate + ADP + phosphate  (intracellular)
   Genes: HMPREF0538_20219

18. 5-Formiminotetrahydrofolate ammonia-lyase (cyclizing) (MNXR2315_i), EC 4.3.1.4
   2 H(+) + 5-formimidoyltetrahydrofolate(2-) <-> NH4(+) + (6R)-5,10-methenyltetrahydrofolate  (intracellular)

19. S-aminomethyldihydrolipoylprotein:(6S)-tetrahydrofolate aminomethyltransferase (ammonia-forming) (MNXR55550_i), EC 2.1.2.10
   NH4(+) + dihydrolipoylprotein + (6R)-5,10-methylenetetrahydrofolate <-> (6S)-5,6,7,8-tetrahydrofolate + S(8)-aminomethyldihydrolipoylprotein  (intracellular)
   Genes: HMPREF0538_21675

20. 5,6,7,8-tetrahydrofolate:NADP+ oxidoreductase (MNXR14707_i), EC 1.5.1.3
   2 H(+) + 2 NADPH + folate <-> 2 NADP(+) + (6S)-5,6,7,8-tetrahydrofolate  (intracellular)
   Genes: HMPREF0538_22027

21. 5-Methyltetrahydrofolate:L-homocysteine S-methyltransferase (MNXR3495_i), EC 2.1.1.13, 2.1.1.14
   L-methionine zwitterion + (6S)-5,6,7,8-tetrahydrofolate <-> homocysteine zwitterion + 5-methyltetrahydrofolate(2-)  (intracellular)
   Genes: HMPREF0538_20070

22. Trimethylsulfonium:tetrahydrofolate N-methyltransferase (MNXR15078_i), EC 2.1.1.19
   H(+) + 5-methyltetrahydrofolate(2-) + dimethyl sulfide <-> trimethylsulfonium + (6S)-5,6,7,8-tetrahydrofolate  (intracellular)

23. 5,10-Methylenetetrahydrofolate:D-alanine 2-hydroxymethyltransferase (MNXR14750_i), EC 2.1.2.7
   D-alanine zwitterion + (6R)-5,10-methylenetetrahydrofolate + H2O <-> 2-methylserine zwitterion + (6S)-5,6,7,8-tetrahydrofolate  (intracellular)
   Genes: HMPREF0538_21675

24. 5-Formiminotetrahydrofolate:glycine N-formiminotransferase (MNXR6198_i), EC 2.1.2.4
   glycine + 5-formimidoyltetrahydrofolate(2-) <-> N-formimidoylglycine zwitterion + (6S)-5,6,7,8-tetrahydrofolate  (intracellular)
   Genes: MetaCyc_GH1M_1652_MONOMER

25. 5-methyltetrahydrofolate:ferredoxin oxidoreductase (MNXR8683_i), EC 1.5.7.1
   2 H(+) + 2 reduced ferredoxin + (6R)-5,10-methylenetetrahydrofolate <-> 2 oxidized ferredoxin + 5-methyltetrahydrofolate(2-)  (intracellular)

26. 5-methyltetrahydrofolate:NAD+ oxidoreductase (MNXR3644_i), EC 1.5.1.20
   H(+) + NADH(2-) + (6R)-5,10-methylenetetrahydrofolate <-> 5-methyltetrahydrofolate(2-) + NAD(+)  (intracellular)

Genes: HMPREF0538_21295, HMPREF0538_21275, HMPREF0538_21296, MetaCyc_GH1M_1343_MONOMER, MetaCyc_GH1M_1344_MONOMER, HMPREF0538_22026, MetaCyc_GH1M_2134_MONOMER, HMPREF0538_21675, MetaCyc_GH1M_1749_MONOMER, HMPREF0538_22027, MetaCyc_GH1M_2135_MONOMER, HMPREF0538_20189, MetaCyc_GH1M_200_MONOMER, HMPREF0538_20219, HMPREF0538_20177, MetaCyc_GH1M_1323_MONOMER, HMPREF0538_20070, MetaCyc_GH1M_1652_MONOMER